One subsystem of SRR9274862.asm1 (Gibbons-Lab/2021_microbiome_course_data), a genome-scale metabolic model of an organism or community that the file does not name: 5 reactions and 2 genes.
The model file names no subsystems; reactions are grouped by the subsystem or pathway that their identifiers have in BiGG, VMH, KEGG or MetaCyc, so a group may be only a fragment of its pathway.

1. Benzyl alcohol dehydrogenase, EC 1.1.1.1, 1.1.1.21, 1.1.1.90
   Benzyl alcohol + NAD+ ⇌ Benzaldehyde + H+ + NADH  (cytosol)
   Genes: k141_4_41
   KEGG R01487, R01763; MetaNetX MNXR96362

2. Benzaldehyde dehydrogenase, EC 1.2.1.28, 1.2.1.29
   Benzaldehyde + H2O + NAD+ ⇌ Benzoate + 2 H+ + NADH  (cytosol)
   Rhea 11840, 11841; KEGG R01419, R01486; MetaNetX MNXR96365

3. Succinyl:benzoate CoA transferase
   Benzoate + 4 H+ + Succinyl-CoA ⇌ Benzoyl-CoA + Succinate  (cytosol)
   MetaNetX MNXR104614

4. Benzoylsuccinyl-CoA thiolase
   CoA + 4 H+ + O-Succinylbenzoyl-CoA ⇌ Benzoyl-CoA + Succinyl-CoA  (cytosol)
   MetaNetX MNXR96324

5. 2-[hydroxy(phenyl)methyl]-succinyl-CoA dehydrogenase
   (Hydroxymethylphenyl)succinyl-CoA + NAD+ ⇌ H+ + NADH + O-Succinylbenzoyl-CoA  (cytosol)
   Genes: k141_78_39
   MetaNetX MNXR100668

Genes: k141_4_41, k141_78_39

Subsystem: Aromatic Compound degradation